9-cis, 11-trans-octadecadienoyl-CoA degradation (isomerase-dependent, yeast) in an organism or community that the file does not name
Subsystem of filtered-Reactions.tbl (DriesClose/Validation-PaRMMoSaHN), a genome-scale metabolic model of an organism or community that the file does not name. It holds 5 reactions and 1 gene.

- H+ + O2 + strcoa -> H2O2 + (2E)-Octadecenoyl-CoA in the cytosol. acyl-CoA oxidase (octadecanoyl-CoA), peroxisomal (EC 1.3.3.6), encoded by BPNJPA_01080.
- O2 + Palmitoyl-CoA -> H2O2 + (2E)-Hexadecenoyl-CoA in the cytosol. acyl-CoA oxidase (hexadecanoyl-CoA), peroxisomal (EC 1.3.3.6), encoded by BPNJPA_01080.
- O2 + Myristoyl-CoA -> H2O2 + (2E)-Tetradecenoyl-CoA in the cytosol. acyl-CoA oxidase (EC 1.3.3.6), encoded by BPNJPA_01080.
- O2 + Lauroyl-CoA -> H2O2 + (2E)-Dodecenoyl-CoA in the cytosol. acyl-CoA oxidase (dodecanoyl-CoA), peroxisomal (EC 1.3.3.6), encoded by BPNJPA_01080.
- O2 + Decanoyl-CoA -> H2O2 + (2E)-Decenoyl-CoA in the cytosol. acyl-CoA oxidase (decanoyl-CoA), peroxisomal (EC 1.3.3.6), encoded by BPNJPA_01080.